Path2Models BMID000000142521: Toluene degradation
Organism: Corynebacterium glutamicum (strain ATCC 13032 / DSM 20300 / JCM 1318 / LMG 3730 / NCIMB 10025)
15 reactions and 12 genes.
The model assigns no subsystems; reactions are grouped by the KEGG pathway of their KEGG reaction, so a group may be only a fragment of its pathway. Arrows are two-way because the pipeline did not curate directions.

1. 4-Methylmuconolactone lyase (decyclizing) (MNXR59822_i), EC 5.5.1.1, 5.5.1.7
   H(+) + 3-methyl-cis,cis-muconate ⇌ 4-carboxylatomethyl-4-methylbut-2-en-1,4-olide(1-)  (intracellular)
   Genes: cg2635 or MetaCyc_GJDM_2377_MONOMER

2. 4-Methylcatechol:oxygen 1,2-oxidoreductase(decyclizing) (MNXR59821_i), EC 1.13.11.1
   2 H(+) + 3-methyl-cis,cis-muconate ⇌ dioxygen + 4-methylcatechol  (intracellular)
   Genes: cg1311 or cg2636

3. R07665 (MNXR17450_i), EC 1.14.13.-
   H2O + 3-hydroxybenzyl alcohol + NAD(+) ⇌ H(+) + NADH(2-) + 3-phenylphenol + dioxygen  (intracellular)
   Genes: cg0823

4. 3-Cresol,NADPH:oxogen oxidoreductase (2-hydroxylating) (MNXR15359_i), EC 1.14.13.7
   H(+) + 3-phenylphenol + dioxygen + NADPH ⇌ 3-methylcatechol + H2O + NADP(+)  (intracellular)
   Genes: cg0070 or cg2966

5. maleylacetate reductase (MNXR61068_i), EC 1.3.1.32
   H(+) + NADH(2-) + 2-chloro-5-methyl-maleylacetate ⇌ H(+) + 5-Methylmaleylacetate + Cl(-) + NAD(+)  (intracellular)
   Genes: cg1310 or cg3386

6. maleylacetate reductase (MNXR18704_i), EC 1.3.1.32
   H(+) + NADH(2-) + 5-Methylmaleylacetate ⇌ 2-Methyl-3-oxoadipate + NAD(+)  (intracellular)
   Genes: cg1310 or cg3386

7. R09201 (MNXR18683_i), EC 1.14.12.-
   H(+) + NADH(2-) + dioxygen + 2,4-dichlorotoluene ⇌ 2,4-dichlorotoluene dihydrodiol + NAD(+)  (intracellular)
   Genes: MetaCyc_GJDM_2694_MONOMER

8. R09213 (MNXR18695_i), EC 1.3.1.-
   H(+) + NADH(2-) + 4,6-dichloro-3-methylcatechol ⇌ 2,4-dichlorotoluene dihydrodiol + NAD(+)  (intracellular)
   Genes: MetaCyc_GJDM_2107_MONOMER

9. chloromuconate cycloisomerase (MNXR18702_i), EC 5.5.1.7
   Cl(-) + 2-chloro-5-methyl-dienelactone ⇌ 3,5-dichloro-2-methyl-muconate  (intracellular)
   Genes: MetaCyc_GJDM_2377_MONOMER

10. R09214 (MNXR18696_i), EC 1.13.11.-
   2 H(+) + 3,5-dichloro-2-methyl-muconate ⇌ dioxygen + 4,6-dichloro-3-methylcatechol  (intracellular)

11. R07663 (MNXR17448_i), EC 1.14.13.-
   dioxygen + toluene-4-sulfonate ⇌ sulfate + 4-methylphenol  (intracellular)
   Genes: cg0823

12. chloromuconate chloromuconate (MNXR18697_i), EC 5.5.1.7
   H(+) + 3,5-dichloro-2-methyl-muconate ⇌ 3,5-dichloro-2-methyl-muconolactone  (intracellular)
   Genes: MetaCyc_GJDM_2377_MONOMER

13. muconate cycloisomerase (MNXR61069_i), EC 5.5.1.1
   H(+) + 3-methyl-cis,cis-muconate ⇌ 4-carboxylatomethyl-3-methylbut-2-en-1,4-olide(1-)  (intracellular)
   Genes: cg2635

14. dienelactone hydrolase (MNXR10797_i), EC 3.1.1.-, 3.1.1.45
   H2O + 2-chloro-5-methyl-dienelactone ⇌ H(+) + 2-chloro-5-methyl-maleylacetate  (intracellular)

15. R09226 (MNXR18706_i), EC 3.1.1.-, 3.1.1.24
   H2O + 4-methyl-3-oxoadipate-enol-lactone ⇌ H(+) + 4-methyl-3-oxoadipate  (intracellular)
   Genes: MetaCyc_GJDM_2369_MONOMER